AGORA2 Salmonella enterica subsp enterica serovar Typhimurium str SL1344: Butanoate metabolism
Organism: Salmonella enterica subsp enterica serovar Typhimurium str SL1344
11 reactions and 12 genes.

1. (S)-3-Hydroxybutanoyl-coa[c] 3-epimerase, EC 5.1.2.3
   (S)-3-hydroxybutanoyl-CoA(4-) <=> (R)-3-hydroxybutanoyl-CoA(4-)  (cytosol)
   Genes: (SL1344_RS20470 or SL1344_RS12250) or (SL1344_RS20470 or SL1344_RS12250)
   MetaNetX MNXR6494

2. (R)-3-Hydroxybutanoate:NAD+ oxidoreductase, EC 1.1.1.30
   (R)-3-hydroxybutyrate + Nicotinamide adenine dinucleotide <=> Acetoacetate + proton + Nicotinamide adenine dinucleotide - reduced  (cytosol)
   Genes: SL1344_RS15100
   MetaNetX MNXR943

3. Acetyl-CoA:acetoacetyl-CoA transferase, reversible, EC 2.8.3.8
   Acetoacetyl-CoA + Acetate <=> Acetoacetate + Acetyl-CoA  (cytosol)
   Genes: SL1344_RS06745 and SL1344_RS06745
   MetaNetX MNXR340

4. acetyl-CoA: 4-hydroxybutanoate CoA transferase, EC 2.8.3.-
   4-Hydroxybutanoate + Acetyl-CoA <=> 4-Hydroxybutyryl-CoA + Acetate  (cytosol)
   Genes: SL1344_RS16130
   MetaNetX MNXR16028

5. Acetyl-CoA:butyrate-CoA transferase, reversible, EC 2.8.3.8
   Acetate + Butanoyl-CoA <=> Acetyl-CoA + Butyrate  (cytosol)
   Genes: SL1344_RS06745 and SL1344_RS06745
   MetaNetX MNXR980

6. Glutaconyl-1-CoA carboxy-lyase
   Glutaconoyl-CoA <=> crotonoyl-CoA(4-) + Carbon dioxide  (cytosol)
   Genes: WP_001180863.1

7. acyl-CoA dehydrogenase (butanoyl-CoA), EC 1.3.8.1
   crotonoyl-CoA(4-) + proton + Nicotinamide adenine dinucleotide - reduced <=> Butanoyl-CoA + Nicotinamide adenine dinucleotide  (cytosol)
   Genes: SL1344_RS01585
   MetaNetX MNXR410

8. glutaryl-CoA dehydrogenase, EC 1.3.8.6
   Flavin adenine dinucleotide oxidized + glutaryl-CoA(5-) + proton => crotonoyl-CoA(4-) + Carbon dioxide + Flavin adenine dinucleotide reduced  (cytosol)
   MetaNetX MNXR83034

9. Hydroxymethylglutaryl-CoA lyase, EC 4.1.3.4
   Hydroxymethylglutaryl-CoA => Acetoacetate + Acetyl-CoA  (cytosol)
   Genes: SL1344_RS16140
   MetaNetX MNXR2984

10. succinate-semialdehyde dehydrogenase (NAD), reversible, EC 1.2.1.16, 1.2.1.24
   Water + Nicotinamide adenine dinucleotide + Succinic semialdehyde <=> 2 proton + Nicotinamide adenine dinucleotide - reduced + Succinate  (cytosol)
   Genes: (SL1344_RS23190 or SL1344_RS07580) or WP_000450729.1
   MetaNetX MNXR4909

11. succinate-semialdehyde dehydrogenase (NADP), reversible, EC 1.2.1.16
   Water + Nicotinamide adenine dinucleotide phosphate + Succinic semialdehyde <=> 2 proton + Nicotinamide adenine dinucleotide phosphate - reduced + Succinate  (cytosol)
   Genes: SL1344_RS14450
   MetaNetX MNXR4910

Genes: SL1344_RS20470, SL1344_RS12250, SL1344_RS06745, SL1344_RS16130, SL1344_RS01585, SL1344_RS15100, WP_001180863.1, SL1344_RS16140, SL1344_RS23190, SL1344_RS07580, WP_000450729.1, SL1344_RS14450